One subsystem of KBase model GCF_000009985.1, a genome-scale metabolic model of Paramagnetospirillum magneticum AMB-1: 9 reactions and 5 genes.
The model file names no subsystems; reactions are grouped by the subsystem or pathway that their identifiers have in BiGG, VMH, KEGG or MetaCyc, so a group may be only a fragment of its pathway.

1. D-ribulose 5-phosphate formate-lyase (L-3,4-dihydroxybutan-2-one 4-phosphate-forming), EC 4.1.99.12
   D-Ribulose5-phosphate -> Formate + H+ + 3-4-dihydroxy-2-butanone4-phosphate  (cytosol)
   Genes: AMB_RS00110 and AMB_RS11835

2. 5-amino-6-(D-ribitylamino)uracil butanedionetransferase, EC 2.5.1.78
   4--1-D-Ribitylamino-5-aminouracil + 3-4-dihydroxy-2-butanone4-phosphate <-> 2 H2O + Phosphate + H+ + 6-7-Dimethyl-8--1-D-ribityllumazine  (cytosol)
   Genes: AMB_RS11840

3. 6,7-Dimethyl-8-(1-D-ribityl)lumazine:6,7-dimethyl-8-(1-D-ribityl)lumazine 2,3-butanediyltransferase, EC 2.5.1.9
   H+ + 2 6-7-Dimethyl-8--1-D-ribityllumazine -> Riboflavin + 4--1-D-Ribitylamino-5-aminouracil  (cytosol)

4. ATP:riboflavin 5'-phosphotransferase, EC 2.7.1.26
   ATP + Riboflavin <-> ADP + FMN + H+  (cytosol)
   Genes: AMB_RS04250

5. ATP:FMN adenylyltransferase, EC 2.7.7.2
   ATP + FMN -> PPi + FAD  (cytosol)
   Genes: AMB_RS04250

6. GTP 7,8-8,9-dihydrolase (diphosphate-forming), EC 3.5.4.25
   3 H2O + GTP -> PPi + Formate + 3 H+ + 2,5-Diamino-6-(5'-phosphoribosylamino)-4-pyrimidineone  (cytosol)
   Genes: AMB_RS00110 and AMB_RS11835

7. 2,5-Diamino-6-hydroxy-4-(5-phosphoribosylamino)-pyrimidine 2-aminohydrolase, EC 3.5.4.26
   H2O + H+ + 2,5-Diamino-6-(5'-phosphoribosylamino)-4-pyrimidineone -> NH3 + 5-Amino-6--5-phosphoribosylaminouracil  (cytosol)
   Genes: AMB_RS11825

8. 5-amino-6-(5-phosphoribitylamino)uracil:NADP+ 1'-oxidoreductase, EC 1.1.1.193
   NADP + 5-Amino-6--5-phosphoribitylaminouracil <-> NADPH + H+ + 5-Amino-6--5-phosphoribosylaminouracil  (cytosol)
   Genes: AMB_RS11825

9. pyrimidine phosphatase, EC 3.1.3.-, 3.1.3.104
   H2O + 5-Amino-6--5-phosphoribitylaminouracil -> Phosphate + 4--1-D-Ribitylamino-5-aminouracil  (cytosol)

Subsystem: Riboflavin metabolism